arsenate detoxification I in Isoalcanivorax pacificus
Subsystem of Alcanivorax-pacificus (paromita98/RECONSTRUCTION-OF-GENOME-SCALE-METABOLIC-MODEL), a genome-scale metabolic model of Isoalcanivorax pacificus. It holds 3 reactions and 11 genes.

- H2O + ATP -> Phosphate + H+ + ADP in the cytosol. ATP phosphohydrolase (protein-secreting) (EC 7.1.2.2, 3.6.3.14), encoded by NZ_CP004387_1_4090382_4088841 or NZ_CP004387_1_3966309_3965548.
- H2O [cytosol] + ATP [cytosol] + Phosphate [extracellular space] -> 2 Phosphate [cytosol] + H+ [cytosol] + ADP [cytosol]. phosphate-transporting ATPase (EC 7.3.2.1, 3.6.3.27), encoded by NZ_CP004387_1_178389_179399 or NZ_CP004387_1_3966309_3965548.
- H2O [cytosol] + ATP [cytosol] + fe3 [extracellular space] -> Phosphate [cytosol] + H+ [cytosol] + fe3 [cytosol] + ADP [cytosol]. ATP phosphohydrolase (ferric-ion-transporting) (EC 3.6.3.30, 7.2.2.e), encoded by NZ_CP004387_1_1780762_1782543 or NZ_CP004387_1_204770_205702 or NZ_CP004387_1_205928_207430 or NZ_CP004387_1_2681739_2679949 or NZ_CP004387_1_2698005_2699357 or NZ_CP004387_1_3121485_3120445 or NZ_CP004387_1_391837_389435 or NZ_CP004387_1_779925_781001.